De Novo Triacylglycerol Biosynthesis TG(24:0/18:0/18:1(11Z)) (SMP0020138, PW021013)

Organism: Homo sapiens
Category: Metabolic

Summary:
A triglyceride (TG, triacylglycerol, TAG, or triacylglyceride) is an ester derived from glycerol and three fatty acids. Triglycerides are the main constituents of body fat in humans and other animals, as well as vegetable fat. They are also present in the blood to enable the bidirectional transference of adipose fat and blood glucose from the liver, and are a major component of human skin oils. (Wikipedia) De novo biosynthesis of triglycerides is also known as the phosphatidic acid pathway, and it is mainly associated with the liver and adipose tissue. All membrane-localized enzymes are coloured dark green in the image. First, dihydroxyacetone phosphate (or glycerone phosphate) from glycolysis is used by the cytosolic enzyme glycerol-3-phosphate dehydrogenase [NAD(+)] to synthesize sn-glycerol 3-phosphate. Second, the mitochondrial outer membrane enzyme glycerol-3-phosphate acyltransferase esterifies an acyl-group to the sn-1 position of sn-glycerol 3-phosphate to form 1-acyl-sn-glycerol 3-phosphate (lysophosphatidic acid or LPA). The next three steps are localized to the endoplasmic reticulum membrane. The enzyme 1-acyl-sn-glycerol-3-phosphate acyltransferase converts LPA into phosphatidic acid (1,2-diacyl-sn-glycerol 3-phosphate) by esterifying an acyl-group to the sn-2 position of the glycerol backbone. Next, magnesium-dependent phosphatidate phosphatase catalyzes the conversion of phosphatidic acid into diacylglycerol. Last, the enzyme diacylglycerol O-acyltransferase synthesizes triacylglycerol from diacylglycerol and a fatty acyl-CoA.

Reactions:
1. NADH + Dihydroxyacetone phosphate + Hydrogen Ion => NAD + Glycerol 3-phosphate; catalyst: Glycerol-3-phosphate dehydrogenase [NAD(+)], cytoplasmic (GPD1)
2. Tetracosanoyl-CoA + Glycerol 3-phosphate => Coenzyme A + LPA(24:0/0:0); catalyst: Glycerol-3-phosphate acyltransferase 1, mitochondrial (GPAM)
3. Stearoyl-CoA + LPA(24:0/0:0) => Coenzyme A + PA(24:0/18:0); catalyst: 1-acyl-sn-glycerol-3-phosphate acyltransferase alpha (AGPAT1)
4. Water + PA(24:0/18:0) => DG(24:0/18:0/0:0) + Phosphate; catalyst: Phosphatidate phosphatase LPIN1 (LPIN1)
5. DG(24:0/18:0/0:0) + cis-Vaccenoyl-CoA => Coenzyme A + TG(24:0/18:0/18:1(11Z)); catalyst: Diacylglycerol O-acyltransferase 1 (DGAT1)

Linked pathways:
Glycolysis via Dihydroxyacetone phosphate

Proteins:
Glycerol-3-phosphate acyltransferase 1, mitochondrial (GPAM, Q9HCL2); Glycerol-3-phosphate dehydrogenase [NAD(+)], cytoplasmic (GPD1, P21695); 1-acyl-sn-glycerol-3-phosphate acyltransferase alpha (AGPAT1, Q99943); Diacylglycerol O-acyltransferase 1 (DGAT1, O75907); Phosphatidate phosphatase LPIN1 (LPIN1, Q14693)

Metabolites:
Coenzyme A; DG(24:0/18:0/0:0); Dihydroxyacetone phosphate; Glycerol 3-phosphate; Hydrogen Ion; LPA(24:0/0:0); NAD; NADH; PA(24:0/18:0); Phosphate; Stearoyl-CoA; TG(24:0/18:0/18:1(11Z)); Tetracosanoyl-CoA; Water; cis-Vaccenoyl-CoA

References:
PMID 18238778, PMID 21873652, PMID 16214399, PMID 8944226, PMID 24549054, PMID 7772607, PMID 14702039, PMID 17974005